Lysine metabolism in Pseudomonas otitidis DSM 17224
Subsystem of EMBL GEMs Pseudomonas otitidis DSM 17224, a genome-scale metabolic model of Pseudomonas otitidis DSM 17224. It holds 16 reactions and 11 genes.
The model file names no subsystems; reactions are grouped by the subsystem or pathway that their identifiers have in BiGG, VMH, KEGG or MetaCyc, so a group may be only a fragment of its pathway.

1. Lysine oxygenase (LYSMO), EC 1.13.12.2
   L-Lysine + O2 => CO2 + H+ + H2O + 5-Aminopentanamide  (cytosol)
   Genes: WP_074967389.1

2. APENTAMAH, EC 3.5.1.30
   H2O + 5-Aminopentanamide => 5-Aminopentanoate + Ammonia  (cytosol)
   Genes: WP_074967387.1

3. 5-aminopentanoate:2-oxoglutarate aminotransferase (APTNAT), EC 2.6.1.48
   2-Oxoglutarate + 5-Aminopentanoate <=> L-Glutamate + 5-Oxopentanoate  (cytosol)
   Genes: gabT [WP_044402076_1]

4. 2 aminoadipate transaminase (AATA), EC 2.6.1.39
   L-Glutamate + 2 Oxoadipate <=> 2-Oxoglutarate + L 2 Aminoadipate  (cytosol)

5. Glutarate-semialdehyde:NAD+ oxidoreductase (OXPTNDH), EC 1.2.1.20
   H2O + Nicotinamide adenine dinucleotide + 5-Oxopentanoate => 2 H+ + Nicotinamide adenine dinucleotide - reduced + Glutarate  (cytosol)
   Genes: gabD [WP_044401960_1] or PotMrB4_RS19525 [WP_044408796_1]

6. Glutaryl-CoA synthetase (GLCOAS), EC 6.2.1.6
   ATP + Coenzyme A + Glutarate => ADP + Phosphate + Glutaryl-CoA  (cytosol)

7. Glutaryl-CoA dehydrogenase (citosol) (GLUTCOADHc), EC 1.3.99.7
   Flavin adenine dinucleotide oxidized + H+ + Glutaryl-CoA => Crotonoyl-CoA + CO2 + Flavin adenine dinucleotide reduced  (cytosol)
   Genes: PotMrB4_RS27425 [WP_044403414_1]

8. Lysine racemase (LYSRC), EC 5.1.1.9
   L-Lysine <=> D-Lysine  (cytosol)

9. D Lysinepyruvate aminotransferase (DLYSPYRAT)
   Pyruvate + D-Lysine <=> D-Alanine + 6-Amino-2-oxohexanoate  (cytosol)

10. PPD2CSPp spontaneous cyclization reaction (AOXHEXCYCL)
   6-Amino-2-oxohexanoate <=> H2O + Delta1-Piperideine-2-carboxylate  (cytosol)

11. L PipecolateNADP 2 oxidoreductase (1PPDCRc), EC 1.5.1.21
   H+ + Nicotinamide adenine dinucleotide phosphate - reduced + Delta1-Piperideine-2-carboxylate => Nicotinamide adenine dinucleotide phosphate + L-Pipecolate  (cytosol)
   Genes: WP_074971510.1

12. L Pipecolateoxygen 1 6 oxidoreductase (LPCOXc), EC 1.5.3.7
   O2 + L-Pipecolate => H+ + Hydrogen peroxide + 2,3,4,5-Tetrahydropyridine-2-carboxylate  (cytosol)
   Genes: WP_074970498.1

13. AAPSAS (AADSACYCL), EC 1.2.1.31, 1.4.1.18
   H+ + H2O + 2,3,4,5-Tetrahydropyridine-2-carboxylate <=> L 2 Aminoadipate 6 semialdehyde  (cytosol)

14. L-aminoadipate-semialdehyde dehydrogenase (NADH) (AASAD3), EC 1.2.1.31
   H2O + Nicotinamide adenine dinucleotide + L 2 Aminoadipate 6 semialdehyde => 2 H+ + Nicotinamide adenine dinucleotide - reduced + L 2 Aminoadipate  (cytosol)
   Genes: amaB [WP_074970500_1]

15. 2 Oxoadipatelipoamde 2 oxidoreductase decarboxylating and acceptor succinylating (OXOADLR), EC 1.2.4.2
   H+ + 2 Oxoadipate + Lipoamide => CO2 + S-Glutaryldihydrolipoamide  (cytosol)
   Genes: odhB [WP_074969321_1]

16. Glutaryl CoAdihydrolipoamide S succinyltransferase (GLCOASYNT), EC 2.3.1.61
   Coenzyme A + S-Glutaryldihydrolipoamide => Dihydrolipoamide + Glutaryl-CoA  (cytosol)
   Genes: WP_074969319.1

Genes: WP_074971510.1, amaB, WP_074967387.1, gabT, WP_074969319.1, PotMrB4_RS27425, WP_074970498.1, WP_074967389.1, odhB, gabD, PotMrB4_RS19525